One subsystem of KBase model GCF_001548055.1, a genome-scale metabolic model of Sulfurospirillum cavolei: 4 reactions and 3 genes.
The model file names no subsystems; reactions are grouped by the subsystem or pathway that their identifiers have in BiGG, VMH, KEGG or MetaCyc, so a group may be only a fragment of its pathway.

1. Na+/Proline-L symporter
   L-Proline [extracellular space] + Na+ [extracellular space] <=> L-Proline [cytosol] + Na+ [cytosol]
   Genes: UCH003_RS07250

2. L-lactate reversible transport via proton symport
   H+ [extracellular space] + L-Lactate [extracellular space] <=> H+ [cytosol] + L-Lactate [cytosol]
   Genes: UCH003_RS09985

3. phosphate transport in/out via three Na+ symporter, EC 2.A.58.-.-
   Phosphate [extracellular space] + 3 Na+ [extracellular space] <=> Phosphate [cytosol] + 3 Na+ [cytosol]
   Genes: UCH003_RS02585

4. calcium transport in/out via proton antiporter, EC 2.A.19.-.-
   Ca2+ [extracellular space] + H+ [cytosol] => Ca2+ [cytosol] + H+ [extracellular space]

Subsystem: Transport, extracellular